One subsystem of Brevibacterium_linens_Metacyc (JunGeng/Microbiota-D3), a genome-scale metabolic model of Brevibacterium linens: 4 reactions and 4 genes.

reaction | equation | compartment | EC | gene rule | PMID
desferrioxamine G1 synthetase | ATP + 3 N-hydroxy-N-succinylcadaverine -> AMP + desferrioxamine G1 + diphosphate + H+ + H2O | system | - | WP_062862173.1 | 15600304
desferrioxamine cyclase | ATP + desferrioxamine G1 -> AMP + desferrioxamine E + diphosphate + H+ | system | - | WP_062862173.1 | 17704771
lysine decarboxylase;L-lysine decarboxylase | L-lysine + H+ -> cadaverine + CO2 | system | 4.1.1.18 | WP_062861592.1 or WP_062862913.1 | -
cadaverine hydroxylase | cadaverine + A(H2) + oxygen -> an oxidized electron carrier + N-hydroxycadaverine + H+ + H2O | system | - | WP_062862175.1 | 15600304

Genes: WP_062862173.1, WP_062862175.1, WP_062861592.1, WP_062862913.1

Subsystem: desferrioxamine E biosynthesis